Phycisphaera-mikurensis (paromita98/RECONSTRUCTION-OF-GENOME-SCALE-METABOLIC-MODEL): Escherichia coli serotype O:85/Salmonella enterica serotype O:17 O antigen biosynthesis
Organism: Phycisphaera mikurensis
3 reactions and 1 gene.

1. UDP-N-acetyl-D-glucosamine 2-epimerase (rxn00292_c0), EC 5.1.3.14
   H2O + UDP-N-acetylglucosamine => UDP + N-Acetyl-D-mannosamine  (cytosol)
   Genes: NC_017080_1_2213298_2214422

2. UDP-N-acetyl-D-glucosamine 2-epimerase (rxn00297_c0), EC 5.1.3.14
   UDP-N-acetylglucosamine <=> UDP-N-acetyl-D-mannosamine  (cytosol)
   Genes: NC_017080_1_2213298_2214422

3. N-acetyl-D-mannosamine N-acetylmannosaminohydrolase (rxn01953_c0), EC 5.1.3.14
   H2O + UDP-N-acetyl-D-mannosamine => UDP + N-Acetyl-D-mannosamine  (cytosol)
   Genes: NC_017080_1_2213298_2214422